AGORA2 Salmonella enterica subsp enterica serovar Heidelberg str 41573: Steroid metabolism
Organism: Salmonella enterica subsp enterica serovar Heidelberg str 41573
4 reactions and 6 genes.

1. 3alpha,7alpha,24-trihydroxy-5beta-cholestanoyl-CoA oxidoreductase (NAD) (CE5166OR)
   25(S)-trihydroxycoprostanoyl-CoA + Nicotinamide adenine dinucleotide ⇌ 3a,7a-Dihydroxy-5b-24-oxocholestanoyl-CoA + proton + Nicotinamide adenine dinucleotide - reduced  (cytosol)
   Genes: SEEH1573_RS37485 or SEEH1573_RS33080

2. cholesterol ester acylhydrolase (CHEAH)
   Water + cholesterol ester ⇌ R total 2 position + cholesterol + proton  (cytosol)
   Genes: WP_000210995.1

3. 11-Deoxycorticosterone ketol-isomerase (DOCTNKI)
   11-deoxycorticosterone ⇌ 20-Hydroxy-3-oxopregn-4-en-21-al  (cytosol)
   Genes: SEEH1573_RS26300 or WP_000724183.1

4. Steryl-Sulfatase (STS1), EC 3.1.6.2
   3beta-hydroxyandrost-5-en-17-one 3-sulfate(1-) + Water → 3beta-hydroxyandrost-5-en-17-one + proton + sulfate  (cytosol)
   Genes: SEEH1573_RS31440
   KEGG R03404; MetaNetX MNXR104605

Genes: SEEH1573_RS37485, SEEH1573_RS33080, WP_000210995.1, SEEH1573_RS26300, WP_000724183.1, SEEH1573_RS31440